Organism: Homo sapiens

Pathways:
Cardiolipin Biosynthesis CL(a-13:0/i-21:0/18:2(9Z,11Z)/i-14:0) (SMP48163); Cardiolipin Biosynthesis CL(a-13:0/i-21:0/18:2(9Z,11Z)/i-15:0) (SMP48164); Cardiolipin Biosynthesis CL(a-13:0/i-21:0/18:2(9Z,11Z)/i-16:0) (SMP48165); Cardiolipin Biosynthesis CL(a-13:0/i-21:0/18:2(9Z,11Z)/i-17:0) (SMP48166); Cardiolipin Biosynthesis CL(a-13:0/i-21:0/18:2(9Z,11Z)/i-18:0) (SMP48167); Cardiolipin Biosynthesis CL(a-13:0/i-21:0/18:2(9Z,11Z)/i-19:0) (SMP48168); Cardiolipin Biosynthesis CL(a-13:0/i-21:0/18:2(9Z,11Z)/i-20:0) (SMP48169); Cardiolipin Biosynthesis CL(a-13:0/i-21:0/18:2(9Z,11Z)/i-21:0) (SMP48170); Cardiolipin Biosynthesis CL(a-13:0/i-21:0/18:2(9Z,11Z)/i-22:0) (SMP48171); Cardiolipin Biosynthesis CL(a-13:0/i-21:0/18:2(9Z,11Z)/i-24:0) (SMP48172); Cardiolipin Biosynthesis CL(a-13:0/i-21:0/a-13:0/18:2(9Z,11Z)) (SMP48173); Cardiolipin Biosynthesis CL(a-13:0/i-21:0/a-13:0/a-13:0) (SMP48174); Cardiolipin Biosynthesis CL(a-13:0/i-21:0/a-13:0/a-15:0) (SMP48175); Cardiolipin Biosynthesis CL(a-13:0/i-21:0/a-13:0/a-17:0) (SMP48176); Cardiolipin Biosynthesis CL(a-13:0/i-21:0/a-13:0/a-21:0) (SMP48177); Cardiolipin Biosynthesis CL(a-13:0/i-21:0/a-13:0/a-25:0) (SMP48178); Cardiolipin Biosynthesis CL(a-13:0/i-21:0/a-13:0/i-12:0) (SMP48179); Cardiolipin Biosynthesis CL(a-13:0/i-21:0/a-13:0/i-13:0) (SMP48180); Cardiolipin Biosynthesis CL(a-13:0/i-21:0/a-13:0/i-14:0) (SMP48181); Cardiolipin Biosynthesis CL(a-13:0/i-21:0/a-13:0/i-15:0) (SMP48182); Cardiolipin Biosynthesis CL(a-13:0/i-21:0/a-13:0/i-16:0) (SMP48183); Cardiolipin Biosynthesis CL(a-13:0/i-21:0/a-13:0/i-17:0) (SMP48184); Cardiolipin Biosynthesis CL(a-13:0/i-21:0/a-13:0/i-18:0) (SMP48185); Cardiolipin Biosynthesis CL(a-13:0/i-21:0/a-13:0/i-19:0) (SMP48186); Cardiolipin Biosynthesis CL(a-13:0/i-21:0/a-13:0/i-20:0) (SMP48187); Cardiolipin Biosynthesis CL(a-13:0/i-21:0/a-13:0/i-21:0) (SMP48188); Cardiolipin Biosynthesis CL(a-13:0/i-21:0/a-13:0/i-22:0) (SMP48189); Cardiolipin Biosynthesis CL(a-13:0/i-21:0/a-13:0/i-24:0) (SMP48190); Cardiolipin Biosynthesis CL(a-13:0/i-21:0/a-15:0/18:2(9Z,11Z)) (SMP48191); Cardiolipin Biosynthesis CL(a-13:0/i-21:0/a-15:0/a-13:0) (SMP48192); Cardiolipin Biosynthesis CL(a-13:0/i-21:0/a-15:0/a-15:0) (SMP48193); Cardiolipin Biosynthesis CL(a-13:0/i-21:0/a-15:0/a-17:0) (SMP48194); Cardiolipin Biosynthesis CL(a-13:0/i-21:0/a-15:0/a-21:0) (SMP48195); Cardiolipin Biosynthesis CL(a-13:0/i-21:0/a-15:0/a-25:0) (SMP48196); Cardiolipin Biosynthesis CL(a-13:0/i-21:0/a-15:0/i-12:0) (SMP48197); Cardiolipin Biosynthesis CL(a-13:0/i-21:0/a-15:0/i-13:0) (SMP48198); Cardiolipin Biosynthesis CL(a-13:0/i-21:0/a-15:0/i-14:0) (SMP48199); Cardiolipin Biosynthesis CL(a-13:0/i-21:0/a-15:0/i-15:0) (SMP48200); Cardiolipin Biosynthesis CL(a-13:0/i-21:0/a-15:0/i-16:0) (SMP48201); Cardiolipin Biosynthesis CL(a-13:0/i-21:0/a-15:0/i-17:0) (SMP48202); Cardiolipin Biosynthesis CL(a-13:0/i-21:0/a-15:0/i-18:0) (SMP48203); Cardiolipin Biosynthesis CL(a-13:0/i-21:0/a-15:0/i-19:0) (SMP48204); Cardiolipin Biosynthesis CL(a-13:0/i-21:0/a-15:0/i-20:0) (SMP48205); Cardiolipin Biosynthesis CL(a-13:0/i-21:0/a-15:0/i-21:0) (SMP48206); Cardiolipin Biosynthesis CL(a-13:0/i-21:0/a-15:0/i-22:0) (SMP48207); Cardiolipin Biosynthesis CL(a-13:0/i-21:0/a-15:0/i-24:0) (SMP48208); Cardiolipin Biosynthesis CL(a-13:0/i-21:0/a-17:0/18:2(9Z,11Z)) (SMP48209); Cardiolipin Biosynthesis CL(a-13:0/i-21:0/a-17:0/a-13:0) (SMP48210); Cardiolipin Biosynthesis CL(a-13:0/i-21:0/a-17:0/a-15:0) (SMP48211); Cardiolipin Biosynthesis CL(a-13:0/i-21:0/a-17:0/a-17:0) (SMP48212); Cardiolipin Biosynthesis CL(a-13:0/i-21:0/a-17:0/a-21:0) (SMP48213); Cardiolipin Biosynthesis CL(a-13:0/i-21:0/a-17:0/a-25:0) (SMP48214); Cardiolipin Biosynthesis CL(a-13:0/i-21:0/a-17:0/i-12:0) (SMP48215); Cardiolipin Biosynthesis CL(a-13:0/i-21:0/a-17:0/i-13:0) (SMP48216); Cardiolipin Biosynthesis CL(a-13:0/i-21:0/a-17:0/i-14:0) (SMP48217); Cardiolipin Biosynthesis CL(a-13:0/i-21:0/a-17:0/i-15:0) (SMP48218); Cardiolipin Biosynthesis CL(a-13:0/i-21:0/a-17:0/i-16:0) (SMP48219); Cardiolipin Biosynthesis CL(a-13:0/i-21:0/a-17:0/i-17:0) (SMP48220); Cardiolipin Biosynthesis CL(a-13:0/i-21:0/a-17:0/i-18:0) (SMP48221); Cardiolipin Biosynthesis CL(a-13:0/i-21:0/a-17:0/i-19:0) (SMP48222); Cardiolipin Biosynthesis CL(a-13:0/i-21:0/a-17:0/i-20:0) (SMP48223); Cardiolipin Biosynthesis CL(a-13:0/i-21:0/a-17:0/i-21:0) (SMP48224); Cardiolipin Biosynthesis CL(a-13:0/i-21:0/a-17:0/i-22:0) (SMP48225); Cardiolipin Biosynthesis CL(a-13:0/i-21:0/a-17:0/i-24:0) (SMP48226); Cardiolipin Biosynthesis CL(a-13:0/i-21:0/a-21:0/18:2(9Z,11Z)) (SMP48227); Cardiolipin Biosynthesis CL(a-13:0/i-21:0/a-21:0/a-13:0) (SMP48228); Cardiolipin Biosynthesis CL(a-13:0/i-21:0/a-21:0/a-15:0) (SMP48229); Cardiolipin Biosynthesis CL(a-13:0/i-21:0/a-21:0/a-17:0) (SMP48230); Cardiolipin Biosynthesis CL(a-13:0/i-21:0/a-21:0/a-21:0) (SMP48231); Cardiolipin Biosynthesis CL(a-13:0/i-21:0/a-21:0/a-25:0) (SMP48232); Cardiolipin Biosynthesis CL(a-13:0/i-21:0/a-21:0/i-12:0) (SMP48233); Cardiolipin Biosynthesis CL(a-13:0/i-21:0/a-21:0/i-13:0) (SMP48234); Cardiolipin Biosynthesis CL(a-13:0/i-21:0/a-21:0/i-14:0) (SMP48235); Cardiolipin Biosynthesis CL(a-13:0/i-21:0/a-21:0/i-15:0) (SMP48236); Cardiolipin Biosynthesis CL(a-13:0/i-21:0/a-21:0/i-16:0) (SMP48237); Cardiolipin Biosynthesis CL(a-13:0/i-21:0/a-21:0/i-17:0) (SMP48238); Cardiolipin Biosynthesis CL(a-13:0/i-21:0/a-21:0/i-18:0) (SMP48239); Cardiolipin Biosynthesis CL(a-13:0/i-21:0/a-21:0/i-19:0) (SMP48240); Cardiolipin Biosynthesis CL(a-13:0/i-21:0/a-21:0/i-20:0) (SMP48241); Cardiolipin Biosynthesis CL(a-13:0/i-21:0/a-21:0/i-21:0) (SMP48242); Cardiolipin Biosynthesis CL(a-13:0/i-21:0/a-21:0/i-22:0) (SMP48243); Cardiolipin Biosynthesis CL(a-13:0/i-21:0/a-21:0/i-24:0) (SMP48244); Cardiolipin Biosynthesis CL(a-13:0/i-21:0/a-25:0/18:2(9Z,11Z)) (SMP48245); Cardiolipin Biosynthesis CL(a-13:0/i-21:0/a-25:0/a-13:0) (SMP48246); Cardiolipin Biosynthesis CL(a-13:0/i-21:0/a-25:0/a-15:0) (SMP48247); Cardiolipin Biosynthesis CL(a-13:0/i-21:0/a-25:0/a-17:0) (SMP48248); Cardiolipin Biosynthesis CL(a-13:0/i-21:0/a-25:0/a-21:0) (SMP48249); Cardiolipin Biosynthesis CL(a-13:0/i-21:0/a-25:0/a-25:0) (SMP48250); Cardiolipin Biosynthesis CL(a-13:0/i-21:0/a-25:0/i-12:0) (SMP48251); Cardiolipin Biosynthesis CL(a-13:0/i-21:0/a-25:0/i-13:0) (SMP48252); Cardiolipin Biosynthesis CL(a-13:0/i-21:0/a-25:0/i-14:0) (SMP48253); Cardiolipin Biosynthesis CL(a-13:0/i-21:0/a-25:0/i-15:0) (SMP48254); Cardiolipin Biosynthesis CL(a-13:0/i-21:0/a-25:0/i-16:0) (SMP48255); Cardiolipin Biosynthesis CL(a-13:0/i-21:0/a-25:0/i-17:0) (SMP48256); Cardiolipin Biosynthesis CL(a-13:0/i-21:0/a-25:0/i-18:0) (SMP48257); Cardiolipin Biosynthesis CL(a-13:0/i-21:0/a-25:0/i-19:0) (SMP48258); Cardiolipin Biosynthesis CL(a-13:0/i-21:0/a-25:0/i-20:0) (SMP48259); Cardiolipin Biosynthesis CL(a-13:0/i-21:0/a-25:0/i-21:0) (SMP48260); Cardiolipin Biosynthesis CL(a-13:0/i-21:0/a-25:0/i-22:0) (SMP48261); Cardiolipin Biosynthesis CL(a-13:0/i-21:0/a-25:0/i-24:0) (SMP48262); Cardiolipin Biosynthesis CL(a-13:0/i-21:0/i-12:0/18:2(9Z,11Z)) (SMP48263); Cardiolipin Biosynthesis CL(a-13:0/i-21:0/i-12:0/a-13:0) (SMP48264); Cardiolipin Biosynthesis CL(a-13:0/i-21:0/i-12:0/a-15:0) (SMP48265); Cardiolipin Biosynthesis CL(a-13:0/i-21:0/i-12:0/a-17:0) (SMP48266); Cardiolipin Biosynthesis CL(a-13:0/i-21:0/i-12:0/a-21:0) (SMP48267); Cardiolipin Biosynthesis CL(a-13:0/i-21:0/i-12:0/a-25:0) (SMP48268); Cardiolipin Biosynthesis CL(a-13:0/i-21:0/i-12:0/i-12:0) (SMP48269); Cardiolipin Biosynthesis CL(a-13:0/i-21:0/i-12:0/i-13:0) (SMP48270); Cardiolipin Biosynthesis CL(a-13:0/i-21:0/i-12:0/i-14:0) (SMP48271); Cardiolipin Biosynthesis CL(a-13:0/i-21:0/i-12:0/i-15:0) (SMP48272); Cardiolipin Biosynthesis CL(a-13:0/i-21:0/i-12:0/i-16:0) (SMP48273); Cardiolipin Biosynthesis CL(a-13:0/i-21:0/i-12:0/i-17:0) (SMP48274); Cardiolipin Biosynthesis CL(a-13:0/i-21:0/i-12:0/i-18:0) (SMP48275); Cardiolipin Biosynthesis CL(a-13:0/i-21:0/i-12:0/i-19:0) (SMP48276); Cardiolipin Biosynthesis CL(a-13:0/i-21:0/i-12:0/i-20:0) (SMP48277); Cardiolipin Biosynthesis CL(a-13:0/i-21:0/i-12:0/i-21:0) (SMP48278); Cardiolipin Biosynthesis CL(a-13:0/i-21:0/i-12:0/i-22:0) (SMP48279); Cardiolipin Biosynthesis CL(a-13:0/i-21:0/i-12:0/i-24:0) (SMP48280); Cardiolipin Biosynthesis CL(a-13:0/i-21:0/i-13:0/18:2(9Z,11Z)) (SMP48281); Cardiolipin Biosynthesis CL(a-13:0/i-21:0/i-13:0/a-13:0) (SMP48282); Cardiolipin Biosynthesis CL(a-13:0/i-21:0/i-13:0/a-15:0) (SMP48283); Cardiolipin Biosynthesis CL(a-13:0/i-21:0/i-13:0/a-17:0) (SMP48284); Cardiolipin Biosynthesis CL(a-13:0/i-21:0/i-13:0/a-21:0) (SMP48285); Cardiolipin Biosynthesis CL(a-13:0/i-21:0/i-13:0/a-25:0) (SMP48286); Cardiolipin Biosynthesis CL(a-13:0/i-21:0/i-13:0/i-12:0) (SMP48287); Cardiolipin Biosynthesis CL(a-13:0/i-21:0/i-13:0/i-13:0) (SMP48288); Cardiolipin Biosynthesis CL(a-13:0/i-21:0/i-13:0/i-14:0) (SMP48289); Cardiolipin Biosynthesis CL(a-13:0/i-21:0/i-13:0/i-15:0) (SMP48290); Cardiolipin Biosynthesis CL(a-13:0/i-21:0/i-13:0/i-16:0) (SMP48291); Cardiolipin Biosynthesis CL(a-13:0/i-21:0/i-13:0/i-17:0) (SMP48292); Cardiolipin Biosynthesis CL(a-13:0/i-21:0/i-13:0/i-18:0) (SMP48293); Cardiolipin Biosynthesis CL(a-13:0/i-21:0/i-13:0/i-19:0) (SMP48294); Cardiolipin Biosynthesis CL(a-13:0/i-21:0/i-13:0/i-20:0) (SMP48295); Cardiolipin Biosynthesis CL(a-13:0/i-21:0/i-13:0/i-22:0) (SMP48296); Cardiolipin Biosynthesis CL(a-13:0/i-21:0/i-13:0/i-24:0) (SMP48297); Cardiolipin Biosynthesis CL(a-13:0/i-21:0/i-14:0/18:2(9Z,11Z)) (SMP48298); Cardiolipin Biosynthesis CL(a-13:0/i-21:0/i-14:0/a-13:0) (SMP48299); Cardiolipin Biosynthesis CL(a-13:0/i-21:0/i-14:0/a-15:0) (SMP48300); Cardiolipin Biosynthesis CL(a-13:0/i-21:0/i-14:0/a-17:0) (SMP48301); Cardiolipin Biosynthesis CL(a-13:0/i-21:0/i-14:0/a-21:0) (SMP48302); Cardiolipin Biosynthesis CL(a-13:0/i-21:0/i-14:0/a-25:0) (SMP48303); Cardiolipin Biosynthesis CL(a-13:0/i-21:0/i-14:0/i-12:0) (SMP48304); Cardiolipin Biosynthesis CL(a-13:0/i-21:0/i-14:0/i-13:0) (SMP48305); Cardiolipin Biosynthesis CL(a-13:0/i-21:0/i-14:0/i-14:0) (SMP48306); Cardiolipin Biosynthesis CL(a-13:0/i-21:0/i-14:0/i-15:0) (SMP48307); Cardiolipin Biosynthesis CL(a-13:0/i-21:0/i-14:0/i-16:0) (SMP48308); Cardiolipin Biosynthesis CL(a-13:0/i-21:0/i-14:0/i-17:0) (SMP48309); Cardiolipin Biosynthesis CL(a-13:0/i-21:0/i-14:0/i-18:0) (SMP48310); Cardiolipin Biosynthesis CL(a-13:0/i-21:0/i-14:0/i-19:0) (SMP48311); Cardiolipin Biosynthesis CL(a-13:0/i-21:0/i-14:0/i-20:0) (SMP48312); Cardiolipin Biosynthesis CL(a-13:0/i-21:0/i-14:0/i-21:0) (SMP48313); Cardiolipin Biosynthesis CL(a-13:0/i-21:0/i-14:0/i-22:0) (SMP48314); Cardiolipin Biosynthesis CL(a-13:0/i-21:0/i-14:0/i-24:0) (SMP48315); Cardiolipin Biosynthesis CL(a-13:0/i-21:0/i-15:0/18:2(9Z,11Z)) (SMP48316); Cardiolipin Biosynthesis CL(a-13:0/i-21:0/i-15:0/a-13:0) (SMP48317); Cardiolipin Biosynthesis CL(a-13:0/i-21:0/i-15:0/a-15:0) (SMP48318); Cardiolipin Biosynthesis CL(a-13:0/i-21:0/i-15:0/a-17:0) (SMP48319); Cardiolipin Biosynthesis CL(a-13:0/i-21:0/i-15:0/a-21:0) (SMP48320); Cardiolipin Biosynthesis CL(a-13:0/i-21:0/i-15:0/a-25:0) (SMP48321); Cardiolipin Biosynthesis CL(a-13:0/i-21:0/i-15:0/i-12:0) (SMP48322); Cardiolipin Biosynthesis CL(a-13:0/i-21:0/i-15:0/i-13:0) (SMP48323); Cardiolipin Biosynthesis CL(a-13:0/i-21:0/i-15:0/i-14:0) (SMP48324); Cardiolipin Biosynthesis CL(a-13:0/i-21:0/i-15:0/i-15:0) (SMP48325); Cardiolipin Biosynthesis CL(a-13:0/i-21:0/i-15:0/i-16:0) (SMP48326); Cardiolipin Biosynthesis CL(a-13:0/i-21:0/i-15:0/i-17:0) (SMP48327); Cardiolipin Biosynthesis CL(a-13:0/i-21:0/i-15:0/i-18:0) (SMP48328); Cardiolipin Biosynthesis CL(a-13:0/i-21:0/i-15:0/i-19:0) (SMP48329); Cardiolipin Biosynthesis CL(a-13:0/i-21:0/i-15:0/i-20:0) (SMP48330); Cardiolipin Biosynthesis CL(a-13:0/i-21:0/i-15:0/i-21:0) (SMP48331); Cardiolipin Biosynthesis CL(a-13:0/i-21:0/i-15:0/i-22:0) (SMP48332); Cardiolipin Biosynthesis CL(a-13:0/i-21:0/i-16:0/18:2(9Z,11Z)) (SMP48333); Cardiolipin Biosynthesis CL(a-13:0/i-21:0/i-16:0/a-13:0) (SMP48334); Cardiolipin Biosynthesis CL(a-13:0/i-21:0/i-16:0/a-15:0) (SMP48335); Cardiolipin Biosynthesis CL(a-13:0/i-21:0/i-16:0/a-17:0) (SMP48336); Cardiolipin Biosynthesis CL(a-13:0/i-21:0/i-16:0/a-21:0) (SMP48337); Cardiolipin Biosynthesis CL(a-13:0/i-21:0/i-16:0/a-25:0) (SMP48338); Cardiolipin Biosynthesis CL(a-13:0/i-21:0/i-16:0/i-12:0) (SMP48339); Cardiolipin Biosynthesis CL(a-13:0/i-21:0/i-16:0/i-13:0) (SMP48340); Cardiolipin Biosynthesis CL(a-13:0/i-21:0/i-16:0/i-14:0) (SMP48341); Cardiolipin Biosynthesis CL(a-13:0/i-21:0/i-16:0/i-15:0) (SMP48342); Cardiolipin Biosynthesis CL(a-13:0/i-21:0/i-16:0/i-16:0) (SMP48343); Cardiolipin Biosynthesis CL(a-13:0/i-21:0/i-16:0/i-17:0) (SMP48344); Cardiolipin Biosynthesis CL(a-13:0/i-21:0/i-16:0/i-18:0) (SMP48345); Cardiolipin Biosynthesis CL(a-13:0/i-21:0/i-16:0/i-19:0) (SMP48346); Cardiolipin Biosynthesis CL(a-13:0/i-21:0/i-16:0/i-20:0) (SMP48347); Cardiolipin Biosynthesis CL(a-13:0/i-21:0/i-16:0/i-21:0) (SMP48348); Cardiolipin Biosynthesis CL(a-13:0/i-21:0/i-16:0/i-22:0) (SMP48349); Cardiolipin Biosynthesis CL(a-13:0/i-21:0/i-16:0/i-24:0) (SMP48350); Cardiolipin Biosynthesis CL(a-13:0/i-21:0/i-17:0/18:2(9Z,11Z)) (SMP48351); Cardiolipin Biosynthesis CL(a-13:0/i-21:0/i-17:0/a-13:0) (SMP48352); Cardiolipin Biosynthesis CL(a-13:0/i-21:0/i-17:0/a-15:0) (SMP48353); Cardiolipin Biosynthesis CL(a-13:0/i-21:0/i-17:0/a-17:0) (SMP48354); Cardiolipin Biosynthesis CL(a-13:0/i-21:0/i-17:0/a-21:0) (SMP48355); Cardiolipin Biosynthesis CL(a-13:0/i-21:0/i-17:0/a-25:0) (SMP48356); Cardiolipin Biosynthesis CL(a-13:0/i-21:0/i-17:0/i-12:0) (SMP48357); Cardiolipin Biosynthesis CL(a-13:0/i-21:0/i-17:0/i-13:0) (SMP48358); Cardiolipin Biosynthesis CL(a-13:0/i-21:0/i-17:0/i-14:0) (SMP48359); Cardiolipin Biosynthesis CL(a-13:0/i-21:0/i-17:0/i-15:0) (SMP48360); Cardiolipin Biosynthesis CL(a-13:0/i-21:0/i-17:0/i-16:0) (SMP48361); Cardiolipin Biosynthesis CL(a-13:0/i-21:0/i-17:0/i-17:0) (SMP48362); Cardiolipin Biosynthesis CL(a-13:0/i-21:0/i-17:0/i-18:0) (SMP48363); Cardiolipin Biosynthesis CL(a-13:0/i-21:0/i-17:0/i-19:0) (SMP48364); Cardiolipin Biosynthesis CL(a-13:0/i-21:0/i-17:0/i-20:0) (SMP48365); Cardiolipin Biosynthesis CL(a-13:0/i-21:0/i-17:0/i-21:0) (SMP48366); Cardiolipin Biosynthesis CL(a-13:0/i-21:0/i-17:0/i-22:0) (SMP48367); Cardiolipin Biosynthesis CL(a-13:0/i-21:0/i-17:0/i-24:0) (SMP48368); Cardiolipin Biosynthesis CL(a-13:0/i-21:0/i-18:0/18:2(9Z,11Z)) (SMP48369); Cardiolipin Biosynthesis CL(a-13:0/i-21:0/i-18:0/a-13:0) (SMP48370); Cardiolipin Biosynthesis CL(a-13:0/i-21:0/i-18:0/a-15:0) (SMP48371); Cardiolipin Biosynthesis CL(a-13:0/i-21:0/i-18:0/a-17:0) (SMP48372); Cardiolipin Biosynthesis CL(a-13:0/i-21:0/i-18:0/a-21:0) (SMP48373); Cardiolipin Biosynthesis CL(a-13:0/i-21:0/i-18:0/a-25:0) (SMP48374); Cardiolipin Biosynthesis CL(a-13:0/i-21:0/i-18:0/i-12:0) (SMP48375); Cardiolipin Biosynthesis CL(a-13:0/i-21:0/i-18:0/i-13:0) (SMP48376); Cardiolipin Biosynthesis CL(a-13:0/i-21:0/i-18:0/i-14:0) (SMP48377); Cardiolipin Biosynthesis CL(a-13:0/i-21:0/i-18:0/i-15:0) (SMP48378); Cardiolipin Biosynthesis CL(a-13:0/i-21:0/i-18:0/i-16:0) (SMP48379); Cardiolipin Biosynthesis CL(a-13:0/i-21:0/i-18:0/i-17:0) (SMP48380); Cardiolipin Biosynthesis CL(a-13:0/i-21:0/i-18:0/i-18:0) (SMP48381); Cardiolipin Biosynthesis CL(a-13:0/i-21:0/i-18:0/i-19:0) (SMP48382); Cardiolipin Biosynthesis CL(a-13:0/i-21:0/i-18:0/i-20:0) (SMP48383); Cardiolipin Biosynthesis CL(a-13:0/i-21:0/i-18:0/i-21:0) (SMP48384); Cardiolipin Biosynthesis CL(a-13:0/i-21:0/i-18:0/i-22:0) (SMP48385); Cardiolipin Biosynthesis CL(a-13:0/i-21:0/i-18:0/i-24:0) (SMP48386); Cardiolipin Biosynthesis CL(a-13:0/i-21:0/i-19:0/18:2(9Z,11Z)) (SMP48387); Cardiolipin Biosynthesis CL(a-13:0/i-21:0/i-19:0/a-13:0) (SMP48388); Cardiolipin Biosynthesis CL(a-13:0/i-21:0/i-19:0/a-15:0) (SMP48389); Cardiolipin Biosynthesis CL(a-13:0/i-21:0/i-19:0/a-17:0) (SMP48390); Cardiolipin Biosynthesis CL(a-13:0/i-21:0/i-19:0/a-21:0) (SMP48391); Cardiolipin Biosynthesis CL(a-13:0/i-21:0/i-19:0/a-25:0) (SMP48392); Cardiolipin Biosynthesis CL(a-13:0/i-21:0/i-19:0/i-12:0) (SMP48393); Cardiolipin Biosynthesis CL(a-13:0/i-21:0/i-19:0/i-13:0) (SMP48394); Cardiolipin Biosynthesis CL(a-13:0/i-21:0/i-19:0/i-14:0) (SMP48395); Cardiolipin Biosynthesis CL(a-13:0/i-21:0/i-19:0/i-15:0) (SMP48396); Cardiolipin Biosynthesis CL(a-13:0/i-21:0/i-19:0/i-16:0) (SMP48397); Cardiolipin Biosynthesis CL(a-13:0/i-21:0/i-19:0/i-17:0) (SMP48398); Cardiolipin Biosynthesis CL(a-13:0/i-21:0/i-19:0/i-18:0) (SMP48399); Cardiolipin Biosynthesis CL(a-13:0/i-21:0/i-19:0/i-19:0) (SMP48400); Cardiolipin Biosynthesis CL(a-13:0/i-21:0/i-19:0/i-20:0) (SMP48401); Cardiolipin Biosynthesis CL(a-13:0/i-21:0/i-19:0/i-21:0) (SMP48402); Cardiolipin Biosynthesis CL(a-13:0/i-21:0/i-19:0/i-22:0) (SMP48403); Cardiolipin Biosynthesis CL(a-13:0/i-21:0/i-19:0/i-24:0) (SMP48404); Cardiolipin Biosynthesis CL(a-13:0/i-21:0/i-20:0/18:2(9Z,11Z)) (SMP48405); Cardiolipin Biosynthesis CL(a-13:0/i-21:0/i-20:0/a-13:0) (SMP48406); Cardiolipin Biosynthesis CL(a-13:0/i-21:0/i-20:0/a-15:0) (SMP48407); Cardiolipin Biosynthesis CL(a-13:0/i-21:0/i-20:0/a-17:0) (SMP48408); Cardiolipin Biosynthesis CL(a-13:0/i-21:0/i-20:0/a-21:0) (SMP48409); Cardiolipin Biosynthesis CL(a-13:0/i-21:0/i-20:0/a-25:0) (SMP48410); Cardiolipin Biosynthesis CL(a-13:0/i-21:0/i-20:0/i-12:0) (SMP48411); Cardiolipin Biosynthesis CL(a-13:0/i-21:0/i-20:0/i-13:0) (SMP48412); Cardiolipin Biosynthesis CL(a-13:0/i-21:0/i-20:0/i-14:0) (SMP48413); Cardiolipin Biosynthesis CL(a-13:0/i-21:0/i-20:0/i-15:0) (SMP48414); Cardiolipin Biosynthesis CL(a-13:0/i-21:0/i-20:0/i-16:0) (SMP48415); Cardiolipin Biosynthesis CL(a-13:0/i-21:0/i-20:0/i-17:0) (SMP48416); Cardiolipin Biosynthesis CL(a-13:0/i-21:0/i-20:0/i-18:0) (SMP48417); Cardiolipin Biosynthesis CL(a-13:0/i-21:0/i-20:0/i-19:0) (SMP48418); Cardiolipin Biosynthesis CL(a-13:0/i-21:0/i-20:0/i-20:0) (SMP48419); Cardiolipin Biosynthesis CL(a-13:0/i-21:0/i-20:0/i-21:0) (SMP48420); Cardiolipin Biosynthesis CL(a-13:0/i-21:0/i-20:0/i-22:0) (SMP48421); Cardiolipin Biosynthesis CL(a-13:0/i-21:0/i-20:0/i-24:0) (SMP48422); Cardiolipin Biosynthesis CL(a-13:0/i-21:0/i-21:0/18:2(9Z,11Z)) (SMP48423); Cardiolipin Biosynthesis CL(a-13:0/i-21:0/i-21:0/a-13:0) (SMP48424); Cardiolipin Biosynthesis CL(a-13:0/i-21:0/i-21:0/a-15:0) (SMP48425); Cardiolipin Biosynthesis CL(a-13:0/i-21:0/i-21:0/a-17:0) (SMP48426); Cardiolipin Biosynthesis CL(a-13:0/i-21:0/i-21:0/a-21:0) (SMP48427); Cardiolipin Biosynthesis CL(a-13:0/i-21:0/i-21:0/a-25:0) (SMP48428); Cardiolipin Biosynthesis CL(a-13:0/i-21:0/i-21:0/i-12:0) (SMP48429); Cardiolipin Biosynthesis CL(a-13:0/i-21:0/i-21:0/i-13:0) (SMP48430); Cardiolipin Biosynthesis CL(a-13:0/i-21:0/i-21:0/i-14:0) (SMP48431); Cardiolipin Biosynthesis CL(a-13:0/i-21:0/i-21:0/i-15:0) (SMP48432); Cardiolipin Biosynthesis CL(a-13:0/i-21:0/i-21:0/i-16:0) (SMP48433); Cardiolipin Biosynthesis CL(a-13:0/i-21:0/i-21:0/i-17:0) (SMP48434); Cardiolipin Biosynthesis CL(a-13:0/i-21:0/i-21:0/i-18:0) (SMP48435); Cardiolipin Biosynthesis CL(a-13:0/i-21:0/i-21:0/i-19:0) (SMP48436); Cardiolipin Biosynthesis CL(a-13:0/i-21:0/i-21:0/i-20:0) (SMP48437); Cardiolipin Biosynthesis CL(a-13:0/i-21:0/i-21:0/i-21:0) (SMP48438); Cardiolipin Biosynthesis CL(a-13:0/i-21:0/i-21:0/i-22:0) (SMP48439); Cardiolipin Biosynthesis CL(a-13:0/i-21:0/i-21:0/i-24:0) (SMP48440); Cardiolipin Biosynthesis CL(a-13:0/i-21:0/i-22:0/18:2(9Z,11Z)) (SMP48441); Cardiolipin Biosynthesis CL(a-13:0/i-21:0/i-22:0/a-13:0) (SMP48442); Cardiolipin Biosynthesis CL(a-13:0/i-21:0/i-22:0/a-15:0) (SMP48443); Cardiolipin Biosynthesis CL(a-13:0/i-21:0/i-22:0/a-17:0) (SMP48444); Cardiolipin Biosynthesis CL(a-13:0/i-21:0/i-22:0/a-21:0) (SMP48445); Cardiolipin Biosynthesis CL(a-13:0/i-21:0/i-22:0/a-25:0) (SMP48446); Cardiolipin Biosynthesis CL(a-13:0/i-21:0/i-22:0/i-12:0) (SMP48447); Cardiolipin Biosynthesis CL(a-13:0/i-21:0/i-22:0/i-13:0) (SMP48448); Cardiolipin Biosynthesis CL(a-13:0/i-21:0/i-22:0/i-14:0) (SMP48449); Cardiolipin Biosynthesis CL(a-13:0/i-21:0/i-22:0/i-15:0) (SMP48450); Cardiolipin Biosynthesis CL(a-13:0/i-21:0/i-22:0/i-16:0) (SMP48451); Cardiolipin Biosynthesis CL(a-13:0/i-21:0/i-22:0/i-17:0) (SMP48452); Cardiolipin Biosynthesis CL(a-13:0/i-21:0/i-22:0/i-18:0) (SMP48453); Cardiolipin Biosynthesis CL(a-13:0/i-21:0/i-22:0/i-19:0) (SMP48454); Cardiolipin Biosynthesis CL(a-13:0/i-21:0/i-22:0/i-20:0) (SMP48455); Cardiolipin Biosynthesis CL(a-13:0/i-21:0/i-22:0/i-21:0) (SMP48456); Cardiolipin Biosynthesis CL(a-13:0/i-21:0/i-22:0/i-22:0) (SMP48457); Cardiolipin Biosynthesis CL(a-13:0/i-21:0/i-22:0/i-24:0) (SMP48458); Cardiolipin Biosynthesis CL(a-13:0/i-21:0/i-24:0/18:2(9Z,11Z)) (SMP48459); Cardiolipin Biosynthesis CL(a-13:0/i-21:0/i-24:0/a-13:0) (SMP48460); Cardiolipin Biosynthesis CL(a-13:0/i-21:0/i-24:0/a-15:0) (SMP48461); Cardiolipin Biosynthesis CL(a-13:0/i-21:0/i-24:0/a-17:0) (SMP48462); Cardiolipin Biosynthesis CL(a-13:0/i-21:0/i-24:0/a-21:0) (SMP48463); Cardiolipin Biosynthesis CL(a-13:0/i-21:0/i-24:0/a-25:0) (SMP48464); Cardiolipin Biosynthesis CL(a-13:0/i-21:0/i-24:0/i-12:0) (SMP48465); Cardiolipin Biosynthesis CL(a-13:0/i-21:0/i-24:0/i-13:0) (SMP48466); Cardiolipin Biosynthesis CL(a-13:0/i-21:0/i-24:0/i-14:0) (SMP48467); Cardiolipin Biosynthesis CL(a-13:0/i-21:0/i-24:0/i-15:0) (SMP48468); Cardiolipin Biosynthesis CL(a-13:0/i-21:0/i-24:0/i-16:0) (SMP48469); Cardiolipin Biosynthesis CL(a-13:0/i-21:0/i-24:0/i-17:0) (SMP48470); Cardiolipin Biosynthesis CL(a-13:0/i-21:0/i-24:0/i-18:0) (SMP48471); Cardiolipin Biosynthesis CL(a-13:0/i-21:0/i-24:0/i-19:0) (SMP48472); Cardiolipin Biosynthesis CL(a-13:0/i-21:0/i-24:0/i-20:0) (SMP48473); Cardiolipin Biosynthesis CL(a-13:0/i-21:0/i-24:0/i-21:0) (SMP48474); Cardiolipin Biosynthesis CL(a-13:0/i-21:0/i-24:0/i-22:0) (SMP48475); Cardiolipin Biosynthesis CL(a-13:0/i-21:0/i-24:0/i-24:0) (SMP48478); Cardiolipin Biosynthesis CL(a-13:0/i-22:0/18:2(9Z,11Z)/18:2(9Z,11Z)) (SMP48477); Cardiolipin Biosynthesis CL(a-13:0/i-22:0/18:2(9Z,11Z)/a-13:0) (SMP48479); Cardiolipin Biosynthesis CL(a-13:0/i-22:0/18:2(9Z,11Z)/a-15:0) (SMP48480); Cardiolipin Biosynthesis CL(a-13:0/i-22:0/18:2(9Z,11Z)/a-17:0) (SMP48481); Cardiolipin Biosynthesis CL(a-13:0/i-22:0/18:2(9Z,11Z)/a-21:0) (SMP48482); Cardiolipin Biosynthesis CL(a-13:0/i-22:0/18:2(9Z,11Z)/a-25:0) (SMP48483)

Protein: Glycerol-3-phosphate acyltransferase 1, mitochondrial (gene GPAM, UniProt Q9HCL2, HMDBP00838, locus 10q25.2); also called GPAT-1 (part 31 of 163)